Plant polysaccharide degradation in Escherichia coli P0298942 1
Subsystem of AGORA2 Escherichia coli P0298942 1, a genome-scale metabolic model of Escherichia coli P0298942 1, version 2.01. It holds 3 reactions and 1 gene.

1. a-galactosidase (melibiose) (GALS3), EC 3.2.1.22
   H2O + Melibiose => D-Galactose + D-glucose  (cytosol)
   Genes: ECP02989421_RS23900

2. a-galactosidase (stachyose) (STYSGH), EC 3.2.1.22
   H2O + Stachyose <=> D-Galactose + Raffinose  (cytosol)
   Genes: ECP02989421_RS23900

3. Raffinose galactohydrolase (RAFGH), EC 3.2.1.22
   H2O + Raffinose => D-Galactose + Sucrose  (cytosol)
   Genes: ECP02989421_RS23900